Lipid Metabolism in an organism or community that the file does not name
Subsystem of SRR9220004.asm1 (Gibbons-Lab/2021_microbiome_course_data), a genome-scale metabolic model of an organism or community that the file does not name. It holds 8 reactions and 4 genes.
The model file names no subsystems; reactions are grouped by the subsystem or pathway that their identifiers have in BiGG, VMH, KEGG or MetaCyc, so a group may be only a fragment of its pathway.

1. Alkaline phosphatase (ALKP_1)
   Dihydroxyacetone phosphate + H2O -> Dihydroxyacetone + Phosphate  (cytosol)
   Genes: k141_25_6

2. Transport by Glut-5 Transporter into Extracellular Space (GLCRt1)
   D-Glucarate [extracellular space] <-> D-Glucarate [cytosol]

3. Glycerate kinase (GLYCK_1)
   ATP + (R)-Glycerate -> 3-Phospho-D-glycerate + ADP + H+  (cytosol)
   Genes: k141_15_35

4. Glycerophosphodiester phosphodiesterase (Glycerophosphocholine) (GPDDA1_1)
   Sn-Glycero-3-phosphocholine + H2O -> Choline + Glycerol 3-phosphate + H+  (extracellular space)
   Genes: k141_18_183

5. Glycerophosphodiester phosphodiesterase (Glycerophosphoethanolamine) (GPDDA2_1)
   Glycerophosphoglycerol + H2O -> Glycerol 3-phosphate + Glycerol + H+  (extracellular space)
   Genes: k141_18_183

6. Glycerophosphodiester phosphodiesterase (Glycerophosphoserine) (GPDDA3_1)
   Glycerophosphoserine + H2O -> Glycerol 3-phosphate + H+ + L-Serine  (extracellular space)
   Genes: k141_18_183

7. Glycerophosphodiester phosphodiesterase (Glycerophosphoglycerol) (GPDDA4_1)
   Glycerophosphoglycerol [extracellular space] + H2O [cytosol] -> Glycerol 3-phosphate [cytosol] + Glycerol [cytosol] + H+ [cytosol]
   Genes: k141_18_183

8. NAD diphosphatase, peroxisomal (NADDPp_1)
   H2O + NAD+ <-> AMP + NMN + 2 H+  (cytosol)
   Genes: k141_42_22